One subsystem of KBase model GCF_000334405.1, a genome-scale metabolic model of Blattabacterium sp. (Blatta orientalis) str. Tarazona: 5 reactions and 1 gene.
The model file names no subsystems; reactions are grouped by the subsystem or pathway that their identifiers have in BiGG, VMH, KEGG or MetaCyc, so a group may be only a fragment of its pathway.

1. ATP:thiamine diphosphotransferase, EC 2.7.6.2
   ATP + Thiamin <=> AMP + TPP + H+  (cytosol)
   Genes: BLBBOR_RS00050

2. 1-Deoxy-D-xylulose-5-phosphate pyruvate-lyase (carboxylating), EC 2.2.1.7
   Pyruvate + H+ + Glyceraldehyde3-phosphate => CO2 + 1-deoxy-D-xylulose5-phosphate  (cytosol)

3. ATP:4-amino-2-methyl-5-phosphomethylpyrimidine phosphotransferase, EC 2.7.4.7
   ATP + H+ + 4-Amino-5-phosphomethyl-2-methylpyrimidine => ADP + 4-Amino-2-methyl-5-diphosphomethylpyrimidine  (cytosol)

4. 2-methyl-4-amino-5-hydroxymethylpyrimidine-diphosphate:4-methyl-5-(2-phosphoethyl)-thiazole 2-methyl-4-aminopyridine-5-methenyltransferase, EC 2.5.1.3
   4-Methyl-5--2-phosphoethyl-thiazole + 4-Amino-2-methyl-5-diphosphomethylpyrimidine => PPi + Thiamine phosphate  (cytosol)

5. ATP:thiamin-phosphate phosphotransferase, EC 2.7.4.16
   ATP + H+ + Thiamine phosphate => ADP + TPP  (cytosol)

Subsystem: Thiamine metabolism